One subsystem of AGORA2 Streptococcus agalactiae GB00219, a genome-scale metabolic model of Streptococcus agalactiae GB00219, version 2.01: 464 reactions and 130 genes (part 3 of 3).

- H+ [extracellular space] + Sodium [cytosol] <=> H+ [cytosol] + Sodium [extracellular space]. Sodium Proton Antiporter (H:Na Is 1:1), encoded by (SAG0317_RS11285 or SAG0317_RS16000) or (unknown gene and (SAG0317_RS11285 or SAG0317_RS16000)).
- Ammonium [extracellular space] <=> Ammonium [cytosol]. Transport of Ammonium ion (EC 3.2.1.18), no gene assigned.
- H+ [extracellular space] + Nisoldipine (M5) Glucuronide [extracellular space] => H+ [cytosol] + Nisoldipine (M5) Glucuronide [cytosol]. Glucuronate transport in via proton symport Nisoldipine (M5) Glucuronide, no gene assigned.
- Nisoldipine (M5) [cytosol] => Nisoldipine (M5) [extracellular space]. beta-glucuronidase reaction product export Nisoldipine (M5), no gene assigned.
- H+ [extracellular space] + Norverapamil Glucuronide [extracellular space] => H+ [cytosol] + Norverapamil Glucuronide [cytosol]. Glucuronate transport in via proton symport Norverapamil Glucuronide, no gene assigned.
- Norverapamil [cytosol] => Norverapamil [extracellular space]. beta-glucuronidase reaction product export Norverapamil, no gene assigned.
- N-Hydroxylated Phenacetin Glucuronide [extracellular space] + H+ [extracellular space] => N-Hydroxylated Phenacetin Glucuronide [cytosol] + H+ [cytosol]. Glucuronate transport in via proton symport N-Hydroxylated Phenacetin Glucuronide, no gene assigned.
- N-Hydroxylated Phenacetin [cytosol] => N-Hydroxylated Phenacetin [extracellular space]. beta-glucuronidase reaction product export N-Hydroxylated Phenacetin, no gene assigned.
- O2 [extracellular space] => O2 [cytosol]. O2 transport in via diffusion, no gene assigned.
- H+ [extracellular space] + O-Desmethylepigalantamine Glucuronide [extracellular space] => H+ [cytosol] + O-Desmethylepigalantamine Glucuronide [cytosol]. Glucuronate transport in via proton symport O-Desmethylepigalantamine Glucuronide, no gene assigned.
- O-Desmethylepigalantamine [cytosol] => O-Desmethylepigalantamine [extracellular space]. beta-glucuronidase reaction product export O-Desmethylepigalantamine, no gene assigned.
- H+ [extracellular space] + O-Desmethylgalantamine Glucuronide [extracellular space] => H+ [cytosol] + O-Desmethylgalantamine Glucuronide [cytosol]. Glucuronate transport in via proton symport O-Desmethylgalantamine Glucuronide, no gene assigned.
- O-Desmethylgalantamine [cytosol] => O-Desmethylgalantamine [extracellular space]. beta-glucuronidase reaction product export O-Desmethylgalantamine, no gene assigned.
- H+ [extracellular space] + Etravarine Monohydroxylated Glucuronide (M7) [extracellular space] => H+ [cytosol] + Etravarine Monohydroxylated Glucuronide (M7) [cytosol]. Glucuronate transport in via proton symport Etravarine Monohydroxylated Glucuronide (M7), no gene assigned.
- Etravarine Monohydroxylated (M1, M2, M3) [cytosol] => Etravarine Monohydroxylated (M1, M2, M3) [extracellular space]. beta-glucuronidase reaction product export Etravarine Monohydroxylated (M1  M2  M3), no gene assigned.
- H+ [extracellular space] + Phenobarbital O-Glucuronide [extracellular space] => H+ [cytosol] + Phenobarbital O-Glucuronide [cytosol]. Glucuronate transport in via proton symport Phenobarbital O-Glucuronide, no gene assigned.
- P-Hydroxyphenobarbital [cytosol] => P-Hydroxyphenobarbital [extracellular space]. beta-glucuronidase reaction product export P-Hydroxyphenobarbital, no gene assigned.
- H+ [extracellular space] + L-phenylalanine [extracellular space] <=> H+ [cytosol] + L-phenylalanine [cytosol]. L-phenylalanine reversible transport via proton symport, no gene assigned.
- H+ [extracellular space] + 3-(3-Hydroxyphenyl)Propionate Glucuronide [extracellular space] => H+ [cytosol] + 3-(3-Hydroxyphenyl)Propionate Glucuronide [cytosol]. Glucuronate transport in via proton symport 3-(3-Hydroxyphenyl)Propionate Glucuronide, no gene assigned.
- p-hydroxyphenylpropionic acid [cytosol] => p-hydroxyphenylpropionic acid [extracellular space]. beta-glucuronidase reaction product export 3-(3-hydroxyphenyl)propionate, no gene assigned.
- H+ [extracellular space] + Phenacetin Glucuronide [extracellular space] => H+ [cytosol] + Phenacetin Glucuronide [cytosol]. Glucuronate transport in via proton symport Phenacetin Glucuronide, no gene assigned.
- ATP [cytosol] + H2O [cytosol] + phosphate [extracellular space] => ADP [cytosol] + H+ [cytosol] + 2 phosphate [cytosol]. phosphate transport via ABC system (EC 3.6.3.27), encoded by (SAG0317_RS20105 or SAG0317_RS10940) and (SAG0317_RS20100 or SAG0317_RS10945) and (SAG0317_RS20095 or SAG0317_RS10950) and (SAG0317_RS10955 or SAG0317_RS20090 or SAG0317_RS20085).
- ATP [cytosol] + H2O [cytosol] + (R)-Pantothenate [extracellular space] => ADP [cytosol] + H+ [cytosol] + phosphate [cytosol] + (R)-Pantothenate [cytosol]. Pantothenate transport via ECF transporter, no gene assigned.
- H+ [extracellular space] + Probenecid Acyl Beta-D-Glucuronide [extracellular space] => H+ [cytosol] + Probenecid Acyl Beta-D-Glucuronide [cytosol]. Glucuronate transport in via proton symport Probenecid Acyl Beta-D-Glucuronide, no gene assigned.
- Probenecid [cytosol] => Probenecid [extracellular space]. beta-glucuronidase reaction product export Probenecid, no gene assigned.
- H+ [extracellular space] + Prontosil Glucuronide [extracellular space] => H+ [cytosol] + Prontosil Glucuronide [cytosol]. Glucuronate transport in via proton symport Prontosil Glucuronide, no gene assigned.
- Prontosil [cytosol] => Prontosil [extracellular space]. beta-glucuronidase reaction product export Prontosil, no gene assigned.
- H+ [extracellular space] + Propranolol Glucuronide [extracellular space] => H+ [cytosol] + Propranolol Glucuronide [cytosol]. Glucuronate transport in via proton symport Propranolol Glucuronide, no gene assigned.
- Propranolol [cytosol] => Propranolol [extracellular space]. beta-glucuronidase reaction product export Propranolol, no gene assigned.
- ATP [cytosol] + H2O [cytosol] + L-proline [extracellular space] => ADP [cytosol] + H+ [cytosol] + phosphate [cytosol] + L-proline [cytosol]. L-proline transport via ABC system, encoded by SAG0317_RS16440.
- H+ [extracellular space] + Paroxetine Mii Glucuronide [extracellular space] => H+ [cytosol] + Paroxetine Mii Glucuronide [cytosol]. Glucuronate transport in via proton symport Paroxetine Mii Glucuronide, no gene assigned.
- Paroxetine Mii [cytosol] => Paroxetine Mii [extracellular space]. beta-glucuronidase reaction product export Paroxetine Mii, no gene assigned.
- H+ [extracellular space] + Paroxetine Mi Glucuronide [extracellular space] => H+ [cytosol] + Paroxetine Mi Glucuronide [cytosol]. Glucuronate transport in via proton symport Paroxetine Mi Glucuronide, no gene assigned.
- Paroxetine Mi [cytosol] => Paroxetine Mi [extracellular space]. beta-glucuronidase reaction product export Paroxetine Mi, no gene assigned.
- ATP [cytosol] + H2O [cytosol] + Putrescine [extracellular space] => ADP [cytosol] + H+ [cytosol] + phosphate [cytosol] + Putrescine [cytosol]. Putrescine-ABC transport (EC 3.6.3.31), encoded by SAG0317_RS20620 and SAG0317_RS20630 and SAG0317_RS20625 and unknown genes and SAG0317_RS20615 and unknown gene.
- H+ [extracellular space] + pitavastatin-glucuronide [extracellular space] => H+ [cytosol] + pitavastatin-glucuronide [cytosol]. Glucuronate transport in via proton symport pitavastatin-glucuronide, no gene assigned.
- pitavastatin [cytosol] => pitavastatin [extracellular space]. beta-glucuronidase reaction product export pitavastatin, no gene assigned.
- H+ [extracellular space] + pravastatin glucuronide [extracellular space] => H+ [cytosol] + pravastatin glucuronide [cytosol]. Glucuronate transport in via proton symport pravastatin glucuronide, no gene assigned.
- pravastatin [cytosol] => pravastatin [extracellular space]. beta-glucuronidase reaction product export pravastatin, no gene assigned.
- ATP [cytosol] + H2O [cytosol] + Ubiquinone-8 [extracellular space] => ADP [cytosol] + H+ [cytosol] + phosphate [cytosol] + Ubiquinone-8 [cytosol]. Ubiquinone-8 uptake via ABC transporter, no gene assigned.
- H+ [extracellular space] + Lactam N-Glucuronide Of R406 [extracellular space] => H+ [cytosol] + Lactam N-Glucuronide Of R406 [cytosol]. Glucuronate transport in via proton symport Lactam N-Glucuronide Of R406, no gene assigned.
- R406 [cytosol] => R406 [extracellular space]. beta-glucuronidase reaction product export R406, no gene assigned.
- H+ [extracellular space] + Glucuronide R529 [extracellular space] => H+ [cytosol] + Glucuronide R529 [cytosol]. Glucuronate transport in via proton symport Glucuronide R529, no gene assigned.
- R529 [cytosol] => R529 [extracellular space]. beta-glucuronidase reaction product export R529, no gene assigned.
- Regorafenib [cytosol] => Regorafenib [extracellular space]. beta-glucuronidase reaction product export regorafenib, no gene assigned.
- H+ [extracellular space] + Repaglinide Acyl-Beta-D-Glucuronide [extracellular space] => H+ [cytosol] + Repaglinide Acyl-Beta-D-Glucuronide [cytosol]. Glucuronate transport in via proton symport Repaglinide Acyl-Beta-D-Glucuronide, no gene assigned.
- Repaglinide [cytosol] => Repaglinide [extracellular space]. beta-glucuronidase reaction product export Repaglinide, no gene assigned.
- H+ [extracellular space] + Riboflavin [extracellular space] <=> H+ [cytosol] + Riboflavin [cytosol]. riboflavin transport in via proton symport reversible, encoded by SAG0317_RS19645.
- H+ [extracellular space] + SKF 104557 Carbamyl Glucuronide [extracellular space] => H+ [cytosol] + SKF 104557 Carbamyl Glucuronide [cytosol]. Glucuronate transport in via proton symport SKF 104557 Carbamyl Glucuronide, no gene assigned.
- SKF 104557 (N-Despropyl Ropinirole) [cytosol] => SKF 104557 (N-Despropyl Ropinirole) [extracellular space]. beta-glucuronidase reaction product export SKF 104557  (N-Despropyl Ropinirole), no gene assigned.
- H+ [extracellular space] + SKF 96990 Glucuronide [extracellular space] => H+ [cytosol] + SKF 96990 Glucuronide [cytosol]. Glucuronate transport in via proton symport SKF 96990 Glucuronide, no gene assigned.
- SKF 96990 [cytosol] => SKF 96990 [extracellular space]. beta-glucuronidase reaction product export SKF 96990, no gene assigned.
- H+ [extracellular space] + SKF 89124 Glucuronide [extracellular space] => H+ [cytosol] + SKF 89124 Glucuronide [cytosol]. Glucuronate transport in via proton symport SKF 89124 Glucuronide, no gene assigned.
- Hydroxy Ropinirole [cytosol] => Hydroxy Ropinirole [extracellular space]. beta-glucuronidase reaction product export Hydroxy Ropinirole, no gene assigned.
- H+ [extracellular space] + rosuvastatin-glucuronide [extracellular space] => H+ [cytosol] + rosuvastatin-glucuronide [cytosol]. Glucuronate transport in via proton symport rosuvastatin-glucuronide, no gene assigned.
- rosuvastatin [cytosol] => rosuvastatin [extracellular space]. beta-glucuronidase reaction product export rosuvastatin, no gene assigned.
- R-6-Hydroxywarfarin Glucuronate [extracellular space] + H+ [extracellular space] => R-6-Hydroxywarfarin Glucuronate [cytosol] + H+ [cytosol]. Glucuronate transport in via proton symport R-6-Hydroxywarfarin Glucuronate, no gene assigned.
- R-6-Hydroxywarfarin [cytosol] => R-6-Hydroxywarfarin [extracellular space]. beta-glucuronidase reaction product export R-6-Hydroxywarfarin, no gene assigned.
- R-7-Hydroxy Warfarin Glucuronate [extracellular space] + H+ [extracellular space] => R-7-Hydroxy Warfarin Glucuronate [cytosol] + H+ [cytosol]. Glucuronate transport in via proton symport R-7-Hydroxy Warfarin Glucuronate, no gene assigned.
- R-7-Hydroxywarfarin [cytosol] => R-7-Hydroxywarfarin [extracellular space]. beta-glucuronidase reaction product export R-7-Hydroxywarfarin, no gene assigned.
- R-8-Hydroxywarfarin Glucuronate [extracellular space] + H+ [extracellular space] => R-8-Hydroxywarfarin Glucuronate [cytosol] + H+ [cytosol]. Glucuronate transport in via proton symport R-8-Hydroxywarfarin Glucuronate, no gene assigned.
- R-8-Hydroxywarfarin [cytosol] => R-8-Hydroxywarfarin [extracellular space]. beta-glucuronidase reaction product export R-8-Hydroxywarfarin, no gene assigned.
- Phosphoenolpyruvate [cytosol] + Salicin [extracellular space] => Pyruvate [cytosol] + Salicin 6-phosphate [cytosol]. salicin transport via PEP:Pyr PTS, encoded by unknown gene and (SAG0317_RS15205 or SAG0317_RS18635) and SAG0317_RS15355 and (SAG0317_RS15205 or SAG0317_RS18635) and (SAG0317_RS18635 or SAG0317_RS15205).
- Phosphoenolpyruvate [cytosol] + D-glucitol [extracellular space] => Pyruvate [cytosol] + D-Sorbitol 6-phosphate [cytosol]. D sorbitol transport via PEPPyr PTS, encoded by SAG0317_RS15355 and unknown genes.
- Sb-611855 (Intermediate Of M3) [cytosol] => Sb-611855 (Intermediate Of M3) [extracellular space]. beta-glucuronidase reaction product export Sb-611855 (Intermediate Of M3), no gene assigned.
- Sb_Y (Intermediate Of M4) [cytosol] => Sb_Y (Intermediate Of M4) [extracellular space]. beta-glucuronidase reaction product export Sb_Y (Intermediate Of M4), no gene assigned.
- H+ [extracellular space] + SCH 488128 [extracellular space] => H+ [cytosol] + SCH 488128 [cytosol]. Glucuronate transport in via proton symport SCH 488128, no gene assigned.
- H+ [extracellular space] + SCH 57871 Glucuronide [extracellular space] => H+ [cytosol] + SCH 57871 Glucuronide [cytosol]. Glucuronate transport in via proton symport SCH 57871 Glucuronide, no gene assigned.
- SCH 57871 [cytosol] => SCH 57871 [extracellular space]. beta-glucuronidase reaction product export SCH 57871, no gene assigned.
- H+ [extracellular space] + L-serine [extracellular space] <=> H+ [cytosol] + L-serine [cytosol]. L-serine reversible transport via proton symport, no gene assigned.
- H+ [extracellular space] + Nw 1689 Acyl Glucuronide [extracellular space] => H+ [cytosol] + Nw 1689 Acyl Glucuronide [cytosol]. Glucuronate transport in via proton symport Nw 1689 Acyl Glucuronide, no gene assigned.
- Nw 1689 (N-Dealkylated Safinamide) [cytosol] => Nw 1689 (N-Dealkylated Safinamide) [extracellular space]. beta-glucuronidase reaction product export Nw 1689 (N-Dealkylated Safinamide), no gene assigned.
- H+ [extracellular space] + Sulfathiazole Glucuronide [extracellular space] => H+ [cytosol] + Sulfathiazole Glucuronide [cytosol]. Glucuronate transport in via proton symport Sulfathiazole Glucuronide, no gene assigned.
- Sulfathiazole [cytosol] => Sulfathiazole [extracellular space]. beta-glucuronidase reaction product export Sulfathiazole, no gene assigned.
- H+ [extracellular space] + simvastatin-acyl-glucuronide [extracellular space] => H+ [cytosol] + simvastatin-acyl-glucuronide [cytosol]. Glucuronate transport in via proton symport simvastatin-acyl-glucuronide, no gene assigned.
- H+ [extracellular space] + 2-Sulfamoylacetylphenol Glucuronide [extracellular space] => H+ [cytosol] + 2-Sulfamoylacetylphenol Glucuronide [cytosol]. Glucuronate transport in via proton symport 2-Sulfamoylacetylphenol Glucuronide, no gene assigned.
- 2-Sulfamoylacetylphenol [cytosol] => 2-Sulfamoylacetylphenol [extracellular space]. beta-glucuronidase reaction product export 2-Sulfamoylacetylphenol, no gene assigned.
- simvastatin dihydroxy acid form [cytosol] => simvastatin dihydroxy acid form [extracellular space]. beta-glucuronidase reaction product export simvastatin dihydroxy acid form, no gene assigned.
- H+ [extracellular space] + SN38 glucuronide [extracellular space] => H+ [cytosol] + SN38 glucuronide [cytosol]. Glucuronate transport in via proton symport SN38 glucuronide, no gene assigned.
- SN-38 [cytosol] => SN-38 [extracellular space]. beta-glucuronidase reaction product export SN-38 (active metabolite of irinotecan), no gene assigned.
- H+ [extracellular space] + sulfate [extracellular space] <=> H+ [cytosol] + sulfate [cytosol]. sulfate transport in via proton symport, no gene assigned.
- ATP [cytosol] + H2O [cytosol] + Spermidine [extracellular space] => ADP [cytosol] + H+ [cytosol] + phosphate [cytosol] + Spermidine [cytosol]. spermidine transport via ABC system (EC 3.6.3.31), encoded by unknown gene and SAG0317_RS20625 and unknown genes and SAG0317_RS20615 and SAG0317_RS20620 and SAG0317_RS20630.
- H+ [extracellular space] + Sulfinpyrazone Glucuronide [extracellular space] => H+ [cytosol] + Sulfinpyrazone Glucuronide [cytosol]. Glucuronate transport in via proton symport Sulfinpyrazone Glucuronide, no gene assigned.
- H+ [extracellular space] + Sulfinpyrazone Sulfone Glucuronide [extracellular space] => H+ [cytosol] + Sulfinpyrazone Sulfone Glucuronide [cytosol]. Glucuronate transport in via proton symport Sulfinpyrazone Sulfone Glucuronide, no gene assigned.
- Sulfinpyrazone Sulfone [cytosol] => Sulfinpyrazone Sulfone [extracellular space]. beta-glucuronidase reaction product export Sulfinpyrazone Sulfone, no gene assigned.
- Sulfinpyrazone [cytosol] => Sulfinpyrazone [extracellular space]. beta-glucuronidase reaction product export Sulfinpyrazone, no gene assigned.
- H+ [extracellular space] + Sitagliptin M3 (Ether Glucuronide Conjugate Of A Hydroxylated Derivative) [extracellular space] => H+ [cytosol] + Sitagliptin M3 (Ether Glucuronide Conjugate Of A Hydroxylated Derivative) [cytosol]. Glucuronate transport in via proton symport Sitagliptin M3 (Ether Glucuronide Conjugate Of A Hydroxylated Derivative), no gene assigned.
- H+ [extracellular space] + Sitagliptin M4 (N-Carbomyl Glucuronide Conjugate) [extracellular space] => H+ [cytosol] + Sitagliptin M4 (N-Carbomyl Glucuronide Conjugate) [cytosol]. Glucuronate transport in via proton symport Sitagliptin M4 (N-Carbomyl Glucuronide Conjugate), no gene assigned.
- Sitagliptin [cytosol] => Sitagliptin [extracellular space]. beta-glucuronidase reaction product export Sitagliptin, no gene assigned.
- Succinate [cytosol] <=> Succinate [extracellular space]. Succinate transport via diffusion, no gene assigned.
- Phosphoenolpyruvate [cytosol] + Sucrose [extracellular space] => Pyruvate [cytosol] + Sucrose 6-phosphate [cytosol]. sucrose transport via PEP:Pyr PTS (EC 2.7.1.69), encoded by SAG0317_RS14195 and unknown gene and SAG0317_RS14195 and SAG0317_RS15355.
- S-4-Hydroxywarfarin Glucuronate [extracellular space] + H+ [extracellular space] => S-4-Hydroxywarfarin Glucuronate [cytosol] + H+ [cytosol]. Glucuronate transport in via proton symport S-4-Hydroxywarfarin Glucuronate, no gene assigned.
- S-4-Hydroxywarfarin [cytosol] => S-4-Hydroxywarfarin [extracellular space]. beta-glucuronidase reaction product export S-4-Hydroxywarfarin, no gene assigned.
- S-6-Hydroxywarfarin Glucuronate [extracellular space] + H+ [extracellular space] => S-6-Hydroxywarfarin Glucuronate [cytosol] + H+ [cytosol]. Glucuronate transport in via proton symport S-6-Hydroxywarfarin Glucuronate, no gene assigned.
- S-6-Hydroxywarfarin [cytosol] => S-6-Hydroxywarfarin [extracellular space]. beta-glucuronidase reaction product export S-6-Hydroxywarfarin, no gene assigned.
- H+ [extracellular space] + N-(2-Methyl-3-Chlorophenyl)-Anthranilic Acid [extracellular space] => H+ [cytosol] + N-(2-Methyl-3-Chlorophenyl)-Anthranilic Acid [cytosol]. Glucuronate transport in via proton symport N-(2-Methyl-3-Chlorophenyl)-Anthranilic Acid, no gene assigned.
- H+ [extracellular space] + Troglitazone Glucuronide [extracellular space] => H+ [cytosol] + Troglitazone Glucuronide [cytosol]. Glucuronate transport in via proton symport Troglitazone Glucuronide, no gene assigned.
- Troglitazone [cytosol] => Troglitazone [extracellular space]. beta-glucuronidase reaction product export Troglitazone, no gene assigned.
- ATP [cytosol] + H2O [cytosol] + Thiamin [extracellular space] => ADP [cytosol] + H+ [cytosol] + phosphate [cytosol] + Thiamin [cytosol]. thiamine transport via ABC system, encoded by 1154908.3.937.peg.
- H+ [extracellular space] + L-threonine [extracellular space] <=> H+ [cytosol] + L-threonine [cytosol]. L-threonine reversible transport via proton symport, no gene assigned.
- thiomethyl-sulphoxide-conjugate-acetaminophen [cytosol] => thiomethyl-sulphoxide-conjugate-acetaminophen [extracellular space]. beta-glucuronidase reaction product export thiomethyl-sulphoxide-conjugate-acetaminophen, no gene assigned.
- Tolfenamic Acid 1A [cytosol] => Tolfenamic Acid 1A [extracellular space]. beta-glucuronidase reaction product export Tolfenamic Acid 1A, no gene assigned.
- Tolfenamic Acid 1B [cytosol] => Tolfenamic Acid 1B [extracellular space]. beta-glucuronidase reaction product export Tolfenamic Acid 1B, no gene assigned.
- Tolfenamic Acid 1X [cytosol] => Tolfenamic Acid 1X [extracellular space]. beta-glucuronidase reaction product export Tolfenamic Acid 1X, no gene assigned.
- Tolfenamic Acid 2A [cytosol] => Tolfenamic Acid 2A [extracellular space]. beta-glucuronidase reaction product export Tolfenamic Acid 2A, no gene assigned.
- Tolfenamic Acid 2 [cytosol] => Tolfenamic Acid 2 [extracellular space]. beta-glucuronidase reaction product export Tolfenamic Acid 2, no gene assigned.
- Tolfenamic Acid 3 [cytosol] => Tolfenamic Acid 3 [extracellular space]. beta-glucuronidase reaction product export Tolfenamic Acid 3, no gene assigned.
- Tolfenamic Acid 4 [cytosol] => Tolfenamic Acid 4 [extracellular space]. beta-glucuronidase reaction product export Tolfenamic Acid 4, no gene assigned.
- H+ [extracellular space] + N-(2-Hydroxymethyl-3-Chlorophenyl)-Anthranilic Acid [extracellular space] => H+ [cytosol] + N-(2-Hydroxymethyl-3-Chlorophenyl)-Anthranilic Acid [cytosol]. Glucuronate transport in via proton symport N-(2-Hydroxymethyl-3-Chlorophenyl)-Anthranilic Acid, no gene assigned.
- H+ [extracellular space] + N-(2-Hydroxymethyl-3-Chloro-4-Hydroxyphenyl)-Anthranilic Acid [extracellular space] => H+ [cytosol] + N-(2-Hydroxymethyl-3-Chloro-4-Hydroxyphenyl)-Anthranilic Acid [cytosol]. Glucuronate transport in via proton symport N-(2-Hydroxymethyl-3-Chloro-4-Hydroxyphenyl)-Anthranilic Acid, no gene assigned.
- H+ [extracellular space] + N-(2-Formyl-3-Chlorophenyl) Anthranilic Acid [extracellular space] => H+ [cytosol] + N-(2-Formyl-3-Chlorophenyl) Anthranilic Acid [cytosol]. Glucuronate transport in via proton symport N-(2-Formyl-3-Chlorophenyl) Anthranilic Acid, no gene assigned.
- H+ [extracellular space] + Tolfenamic Acid M4A [extracellular space] => H+ [cytosol] + Tolfenamic Acid M4A [cytosol]. Glucuronate transport in via proton symport Tolfenamic Acid M4A, no gene assigned.
- H+ [extracellular space] + N-(2-Methyl-3- Chloro-4-Hydroxyphenyl)-Anthranilic Acid [extracellular space] => H+ [cytosol] + N-(2-Methyl-3- Chloro-4-Hydroxyphenyl)-Anthranilic Acid [cytosol]. Glucuronate transport in via proton symport N-(2-Methyl-3- Chloro-4-Hydroxyphenyl)-Anthranilic Acid, no gene assigned.
- H+ [extracellular space] + Tolfenamic Acid M5A [extracellular space] => H+ [cytosol] + Tolfenamic Acid M5A [cytosol]. Glucuronate transport in via proton symport Tolfenamic Acid M5A, no gene assigned.
- H+ [extracellular space] + Tolfenamic Acid M5B [extracellular space] => H+ [cytosol] + Tolfenamic Acid M5B [cytosol]. Glucuronate transport in via proton symport Tolfenamic Acid M5B, no gene assigned.
- H+ [extracellular space] + N-(2-Carboxy-3-Chlorophenyl)-Anthranilic Acid [extracellular space] => H+ [cytosol] + N-(2-Carboxy-3-Chlorophenyl)-Anthranilic Acid [cytosol]. Glucuronate transport in via proton symport N-(2-Carboxy-3-Chlorophenyl)-Anthranilic Acid, no gene assigned.
- H+ [extracellular space] + N-(2-Methyl-3-Chloro-4-Metoxyphenyl)-Anthranilic Acid [extracellular space] => H+ [cytosol] + N-(2-Methyl-3-Chloro-4-Metoxyphenyl)-Anthranilic Acid [cytosol]. Glucuronate transport in via proton symport N-(2-Methyl-3-Chloro-4-Metoxyphenyl)-Anthranilic Acid, no gene assigned.
- Tolfenamic Acid [cytosol] => Tolfenamic Acid [extracellular space]. beta-glucuronidase reaction product export Tolfenamic Acid, no gene assigned.
- H+ [extracellular space] + Telmisartan Glucuronide [extracellular space] => H+ [cytosol] + Telmisartan Glucuronide [cytosol]. Glucuronate transport in via proton symport Telmisartan Glucuronide, no gene assigned.
- Telmisartan [cytosol] => Telmisartan [extracellular space]. beta-glucuronidase reaction product export Telmisartan, no gene assigned.
- thiomethyl-conjugate-acetaminophen [cytosol] => thiomethyl-conjugate-acetaminophen [extracellular space]. beta-glucuronidase reaction product export thiomethyl-conjugate-acetaminophen, no gene assigned.
- H+ [extracellular space] + Tolcapone N-Acetyl Amino Glucuronide [extracellular space] => H+ [cytosol] + Tolcapone N-Acetyl Amino Glucuronide [cytosol]. Glucuronate transport in via proton symport Tolcapone N-Acetyl Amino Glucuronide, no gene assigned.
- Tolcapone N-Acetyl Amino Metabolite [cytosol] => Tolcapone N-Acetyl Amino Metabolite [extracellular space]. beta-glucuronidase reaction product export Tolcapone N-Acetyl Amino Metabolite, no gene assigned.
- H+ [extracellular space] + Tolcapone Amine Glucuronide [extracellular space] => H+ [cytosol] + Tolcapone Amine Glucuronide [cytosol]. Glucuronate transport in via proton symport Tolcapone Amine Glucuronide, no gene assigned.
- Tolcapone Amine Derivative [cytosol] => Tolcapone Amine Derivative [extracellular space]. beta-glucuronidase reaction product export Tolcapone Amine Derivative, no gene assigned.
- H+ [extracellular space] + Tolcapone 3-Beta-D-Glucuronide [extracellular space] => H+ [cytosol] + Tolcapone 3-Beta-D-Glucuronide [cytosol]. Glucuronate transport in via proton symport Tolcapone 3-Beta-D-Glucuronide, no gene assigned.
- Tolcapone [cytosol] => Tolcapone [extracellular space]. beta-glucuronidase reaction product export Tolcapone?è, no gene assigned.
- Tempol Hydroxylamine [cytosol] => Tempol Hydroxylamine [extracellular space]. beta-glucuronidase reaction product export Tempol Hydroxylamine, no gene assigned.
- H+ [extracellular space] + Tempol 1-O-Glucuronide And 4-O-Glucoside [extracellular space] => H+ [cytosol] + Tempol 1-O-Glucuronide And 4-O-Glucoside [cytosol]. Glucuronate transport in via proton symport Tempol 1-O-Glucuronide And 4-O-Glucoside, no gene assigned.
- H+ [extracellular space] + Tempol 4-O-Glucuronide [extracellular space] => H+ [cytosol] + Tempol 4-O-Glucuronide [cytosol]. Glucuronate transport in via proton symport Tempol 4-O-Glucuronide, no gene assigned.
- Tempol 4-O-Glucoside [cytosol] => Tempol 4-O-Glucoside [extracellular space]. beta-glucuronidase reaction product export Tempol 4-O-Glucoside, no gene assigned.
- Phosphoenolpyruvate [cytosol] + Trehalose [extracellular space] => Pyruvate [cytosol] + alpha,alpha-Trehalose 6-phosphate [cytosol]. trehalose transport via PEP:Pyr PTS (EC 2.7.1.69), encoded by SAG0317_RS15355 and SAG0317_RS18135 and unknown gene and SAG0317_RS18135.
- H+ [extracellular space] + L-tryptophan [extracellular space] <=> H+ [cytosol] + L-tryptophan [cytosol]. L-tryptophan reversible transport via proton symport, no gene assigned.
- H+ [extracellular space] + thiomethyl-sulphoxide-acetaminophen-glucuronide [extracellular space] => H+ [cytosol] + thiomethyl-sulphoxide-acetaminophen-glucuronide [cytosol]. Glucuronate transport in via proton symport thiomethyl-sulphoxide-acetaminophen-glucuronide, no gene assigned.
- H+ [extracellular space] + L-tyrosine [extracellular space] <=> H+ [cytosol] + L-tyrosine [cytosol]. L-tyrosine reversible transport via proton symport, no gene assigned.
- H+ [extracellular space] + uracil [extracellular space] => H+ [cytosol] + uracil [cytosol]. uracil transport in via proton symport, encoded by WP_000174081.1 or SAG0317_RS20780.
- ATP [cytosol] + H2O [cytosol] + L-valine [extracellular space] => ADP [cytosol] + H+ [cytosol] + phosphate [cytosol] + L-valine [cytosol]. L-valine transport via ABC system, encoded by 1154908.3.810_22.peg or 1154908.3.811_23.peg or 1154908.3.812_26.peg or 1154908.3.813_25.peg or 1154908.3.814_24.peg.
- L-valine [extracellular space] <=> L-valine [cytosol]. L-Valine Transport via Diffusion (Extracellular to Cytosol), encoded by 1154908.3.1243_29.peg.
- H+ [extracellular space] + L-valine [extracellular space] => H+ [cytosol] + L-valine [cytosol]. L valine transport in via proton symport, encoded by SAG0317_RS12065 or SAG0317_RS14450.
- Sodium [extracellular space] + L-valine [extracellular space] => Sodium [cytosol] + L-valine [cytosol]. L-Valine Transport in via Sodium Symport, encoded by 1154908.3.758_27.peg.
- H+ [extracellular space] + Xanthine [extracellular space] => H+ [cytosol] + Xanthine [cytosol]. xanthine transport in via proton symport, encoded by 1154908.3.1979.peg.
- Chloride [extracellular space] <=> Chloride [cytosol]. Major Facilitator(MFS) TCDB:2.A.1.14.6, encoded by SAG0317_RS20980 or SAG0317_RS13735.
- 1,4-Dihydroxy-2-naphthoate [extracellular space] <=> 1,4-Dihydroxy-2-naphthoate [cytosol]. Transport of 1,4-Dihydroxy-2-naphthoate, hypothetical reaction, no gene assigned.
- Cadmium [cytosol] + H+ [extracellular space] + potassium [extracellular space] <=> Cadmium [extracellular space] + H+ [cytosol] + potassium [cytosol]. cadmium transport out via antiport, reversible, encoded by SAG0317_RS13080.
- potassium [extracellular space] <=> potassium [cytosol]. potassium transport via uniport reversible (facilitated diffusion), no gene assigned.
- H+ [extracellular space] + potassium [cytosol] => H+ [cytosol] + potassium [extracellular space]. potassium proton antiporter irreversible, encoded by (SAG0317_RS14665 or SAG0317_RS14480) or (SAG0317_RS14670 or SAG0317_RS14475).
- H+ [extracellular space] + potassium [extracellular space] + Zinc [cytosol] <=> H+ [cytosol] + potassium [cytosol] + Zinc [extracellular space]. Zinc transport out via antiport, encoded by SAG0317_RS13080.
- ATP [cytosol] + H2O [cytosol] + Zinc [extracellular space] => ADP [cytosol] + H+ [cytosol] + phosphate [cytosol] + Zinc [cytosol]. zinc transport via ABC system (EC 3.6.3.5), encoded by SAG0317_RS17695 and unknown gene and SAG0317_RS17700.
- ATP [cytosol] + Cu2+ [extracellular space] + H2O [cytosol] => ADP [cytosol] + Cu2+ [cytosol] + H+ [cytosol] + phosphate [cytosol]. Copper transport via ABC system (EC 3.6.3.4), encoded by SAG0317_RS12795.
- ATP [cytosol] + Cu2+ [cytosol] + H2O [cytosol] => ADP [cytosol] + Cu2+ [extracellular space] + H+ [cytosol] + phosphate [cytosol]. Copper export via ATPase (EC 3.6.3, 3.6.3.4), encoded by SAG0317_RS12795.
- H+ [extracellular space] + Hesperetin 3-O-Glucuronide (Aglycone Of Hesperidin) [extracellular space] => H+ [cytosol] + Hesperetin 3-O-Glucuronide (Aglycone Of Hesperidin) [cytosol]. Glucuronate transport in via proton symport Hesperetin 3-O-Glucuronide (Aglycone Of Hesperidin), no gene assigned.
- Hesperetin 3-O-Glucuronide (Aglycone Of Hesperidin) [cytosol] => Hesperetin 3-O-Glucuronide (Aglycone Of Hesperidin) [extracellular space]. beta-glucuronidase reaction product export Hesperetin 3-O-Glucuronide (Aglycone Of Hesperidin), no gene assigned.
- H+ [extracellular space] + Hesperetin 7-O-Glucuronide (Aglycone Of Hesperidin) [extracellular space] => H+ [cytosol] + Hesperetin 7-O-Glucuronide (Aglycone Of Hesperidin) [cytosol]. Glucuronate transport in via proton symport Hesperetin 7-O-Glucuronide (Aglycone Of Hesperidin), no gene assigned.
- Hesperetin 7-O-Glucuronide (Aglycone Of Hesperidin) [cytosol] => Hesperetin 7-O-Glucuronide (Aglycone Of Hesperidin) [extracellular space]. beta-glucuronidase reaction product export Hesperetin 7-O-Glucuronide (Aglycone Of Hesperidin), no gene assigned.
- ATP [cytosol] + H2O [cytosol] + magnesium [extracellular space] => ADP [cytosol] + H+ [cytosol] + magnesium [cytosol] + phosphate [cytosol]. magnesium transport via ABC system (EC 3.6.3.2), no gene assigned.
- magnesium [cytosol] <=> magnesium [extracellular space]. magnesium transport in/out via permease (no H+), encoded by (QOR44_RS04195 [WP_000634649.1] or WP_000812121.1) or (SAG0317_RS15700 or SAG0317_RS14120 or SAG0317_RS13280).
- ATP [cytosol] + H2O [cytosol] + D-ribose [cytosol] => ADP [cytosol] + H+ [cytosol] + phosphate [cytosol] + D-ribose [extracellular space]. D-ribose transport out via ABC system, encoded by SAG0317_RS12270 and SAG0317_RS12280 and SAG0317_RS12275 and SAG0317_RS12285.
- ATP [cytosol] + H2O [cytosol] + D-ribose [extracellular space] => ADP [cytosol] + H+ [cytosol] + phosphate [cytosol] + D-ribose [cytosol]. D-ribose transport via ABC system (EC 3.6.3.17), encoded by SAG0317_RS12285 and SAG0317_RS12275 and SAG0317_RS12280 and SAG0317_RS12270.
- H+ [extracellular space] + N-(2-Methyl-3-Chloro-5-Hydroxyphenyl)-Anthranilic Acid [extracellular space] => H+ [cytosol] + N-(2-Methyl-3-Chloro-5-Hydroxyphenyl)-Anthranilic Acid [cytosol]. Glucuronate transport in via proton symport N-(2-Methyl-3-Chloro-5-Hydroxyphenyl)-Anthranilic Acid, no gene assigned.
- N-(2-Methyl-3-Chloro-5-Hydroxyphenyl)-Anthranilic Acid [cytosol] => N-(2-Methyl-3-Chloro-5-Hydroxyphenyl)-Anthranilic Acid [extracellular space]. beta-glucuronidase reaction product export N-(2-Methyl-3-Chloro-5-Hydroxyphenyl)-Anthranilic Acid, no gene assigned.

Subsystem: Transport, extracellular